# Pyruvate metabolism - Brucella suis VBI22
KEGG pathway bsv00620
Organism: Brucella suis VBI22 (Prokaryotes > Bacteria > Alphaproteobacteria > Brucella)
Derived from the reference map by orthology, which does not show that the pathway is active here.
Class: Metabolism > Carbohydrate metabolism

Pyruvate oxidation, pyruvate => acetyl-CoA (module M00307, complete in this genome)
(1) Pyruvate + Thiamin diphosphate => 2-(alpha-Hydroxyethyl)thiamine diphosphate. Pyruvate + Thiamin diphosphate <=> 2-(alpha-Hydroxyethyl)thiamine diphosphate + CO2 (R00014, EC 1.2.4.1). Catalysed by pyruvate dehydrogenase E1 component subunit alpha: pdhA (BSVBI22_A1125); pyruvate dehydrogenase E1 component subunit beta: pdhB (BSVBI22_A1124).
(2) 2-(alpha-Hydroxyethyl)thiamine diphosphate + Enzyme N6-(lipoyl)lysine <=> [Dihydrolipoyllysine-residue acetyltransferase] S-acetyldihydrolipoyllysine + Thiamin diphosphate (R03270, EC 1.2.4.1). Catalysed by pyruvate dehydrogenase E1 component subunit alpha: pdhA; pyruvate dehydrogenase E1 component subunit beta: pdhB.
(3) [Dihydrolipoyllysine-residue acetyltransferase] S-acetyldihydrolipoyllysine <=> Acetyl-CoA + Enzyme N6-(dihydrolipoyl)lysine. Acetyl-CoA + Enzyme N6-(dihydrolipoyl)lysine <=> CoA + [Dihydrolipoyllysine-residue acetyltransferase] S-acetyldihydrolipoyllysine (R02569, EC 2.3.1.12). Catalysed by pyruvate dehydrogenase E2 component (dihydrolipoyllysine-residue acetyltransferase): aceF (BSVBI22_A1123), BSVBI22_B0033.
Alternative to steps 1-3: Pyruvate => Acetyl-CoA. Pyruvate + CoA + NAD+ <=> Acetyl-CoA + CO2 + NADH + H+ (R00209, EC 1.2.1.104). Catalysed by pyruvate dehydrogenase E1 component subunit alpha: pdhA; pyruvate dehydrogenase E1 component subunit beta: pdhB; dihydrolipoyl dehydrogenase: lpdA-1 (BSVBI22_A1122), lpdA-2 (BSVBI22_A1914), lpdA-3 (BSVBI22_B0521); pyruvate dehydrogenase E2 component (dihydrolipoyllysine-residue acetyltransferase): aceF, BSVBI22_B0033.
(4) Enzyme N6-(dihydrolipoyl)lysine <=> Enzyme N6-(lipoyl)lysine. Enzyme N6-(dihydrolipoyl)lysine + NAD+ <=> Enzyme N6-(lipoyl)lysine + NADH + H+ (R07618, EC 1.8.1.4). Catalysed by dihydrolipoyl dehydrogenase: lpdA-1, lpdA-2, lpdA-3.

CAM (Crassulacean acid metabolism), light (module M00169, complete in this genome)
(1) (S)-Malate <=> Pyruvate + CO2. (S)-Malate + NADP+ <=> Pyruvate + CO2 + NADPH + H+ (R00216, EC 1.1.1.40). Catalysed by malate dehydrogenase (oxaloacetate-decarboxylating)(NADP+): maeB (BSVBI22_A1013).
(2) Pyruvate <=> Phosphoenolpyruvate. ATP + Pyruvate + Orthophosphate <=> AMP + Phosphoenolpyruvate + Diphosphate (R00206, EC 2.7.9.1). Catalysed by pyruvate, orthophosphate dikinase: ppdK (BSVBI22_A0501).

Further reactions
Acetyl phosphate <=> Acetate. ATP + Acetate <=> ADP + Acetyl phosphate (R00315, EC 2.7.2.1). Catalysed by acetate kinase: BSVBI22_B0382.
Oxaloacetate <=> (S)-Malate. (S)-Malate + NAD+ <=> Oxaloacetate + NADH + H+ (R00342, EC 1.1.1.37). Catalysed by malate dehydrogenase: mdh (BSVBI22_A1923).
Phosphoenolpyruvate => Pyruvate. ATP + Pyruvate <=> ADP + Phosphoenolpyruvate (R00200, EC 2.7.1.40). Catalysed by pyruvate kinase: pyk (BSVBI22_A1744).
Acetate <=> Acetyl adenylate. ATP + Acetate <=> Diphosphate + Acetyl adenylate (R00316, EC 6.2.1.1). Catalysed by acetyl-CoA synthetase: BSVBI22_A1807, BSVBI22_B0446.
Acetyl adenylate <=> Acetyl-CoA. Acetyl adenylate + CoA <=> AMP + Acetyl-CoA (R00236, EC 6.2.1.1). Catalysed by acetyl-CoA synthetase: BSVBI22_A1807, BSVBI22_B0446.
Acetyl-CoA => Acetoacetyl-CoA. 2 Acetyl-CoA <=> CoA + Acetoacetyl-CoA (R00238, EC 2.3.1.9). Catalysed by acetyl-CoA C-acetyltransferase: phbA-1 (BSVBI22_A1768), phbA-2 (BSVBI22_B0444), BSVBI22_B0786.
Acetyl-CoA => (S)-Malate. (S)-Malate + CoA <=> Acetyl-CoA + H2O + Glyoxylate (R00472, EC 2.3.3.9). Catalysed by malate synthase: glcB (BSVBI22_A1644).
Pyruvate => Oxaloacetate. ATP + Pyruvate + HCO3- <=> ADP + Orthophosphate + Oxaloacetate (R00344, EC 6.4.1.1). Catalysed by pyruvate carboxylase: pyc (BSVBI22_A1777).
Acetate <=> Acetyl-CoA. Succinyl-CoA + Acetate <=> Acetyl-CoA + Succinate (R10343, EC 2.8.3.18). Catalysed by succinyl-CoA:acetate CoA-transferase: BSVBI22_A1054.
Acetyl-CoA => Malonyl-CoA. ATP + Acetyl-CoA + HCO3- <=> ADP + Orthophosphate + Malonyl-CoA (R00742, EC 6.4.1.2). Catalysed by acetyl-CoA carboxylase, biotin carboxylase subunit: accC (BSVBI22_A0902); acetyl-CoA carboxylase carboxyl transferase subunit alpha: accA (BSVBI22_A2028); acetyl-CoA carboxylase carboxyl transferase subunit beta: accD (BSVBI22_A2103); acetyl-CoA carboxylase biotin carboxyl carrier protein: accB (BSVBI22_A0903).
Acetyl-CoA <=> Acetate. Acetyl-CoA + Propanoate <=> Acetate + Propanoyl-CoA (R00928, EC 2.8.3.1). Catalysed by propionate CoA-transferase: BSVBI22_A2043.
Acetyl-CoA => alpha-Isopropylmalate. alpha-Isopropylmalate + CoA <=> Acetyl-CoA + 3-Methyl-2-oxobutanoic acid + H2O (R01213, EC 2.3.3.13). Catalysed by 2-isopropylmalate synthase: BSVBI22_A0675, leuA (BSVBI22_A1560).
(R)-Lactate => Pyruvate. (R)-Lactate + 2 Ferricytochrome c <=> Pyruvate + 2 Ferrocytochrome c + 2 H+ (R00197, EC 1.1.2.4). Catalysed by D-lactate dehydrogenase (cytochrome): BSVBI22_A1404.
Oxaloacetate <=> Phosphoenolpyruvate. ATP + Oxaloacetate <=> ADP + Phosphoenolpyruvate + CO2 (R00341, EC 4.1.1.49). Catalysed by phosphoenolpyruvate carboxykinase (ATP): pckA (BSVBI22_A2085).
Phosphoenolpyruvate => Pyruvate. Nucleoside triphosphate + Pyruvate <=> NDP + Phosphoenolpyruvate (R02320, EC 2.7.1.40). Catalysed by pyruvate kinase: pyk.
(S)-Malate <=> Fumarate. (S)-Malate <=> Fumarate + H2O (R01082, EC 4.2.1.2). Catalysed by fumarate hydratase, class I: fumB (BSVBI22_A0957); fumarate hydratase, class II: fumC (BSVBI22_B0188).
(S)-Lactate => Pyruvate. (S)-Lactate + 2 Ferricytochrome c <=> Pyruvate + 2 Ferrocytochrome c + 2 H+ (R00196, EC 1.1.2.3). Catalysed by L-lactate dehydrogenase (cytochrome): lldD (BSVBI22_B0911).
Acetaldehyde <=> Acetate. Acetaldehyde + NAD+ + H2O <=> Acetate + NADH + H+ (R00710, EC 1.2.1.3). Catalysed by aldehyde dehydrogenase (NAD+): BSVBI22_B0665, BSVBI22_B1005.
Acetaldehyde <=> Acetate. Acetaldehyde + NADP+ + H2O <=> Acetate + NADPH + H+ (R00711, EC 1.2.1.-). Catalysed by aldehyde dehydrogenase: BSVBI22_A0202.
Ethanol <=> Acetaldehyde. Ethanol + NAD+ <=> Acetaldehyde + NADH + H+ (R00754, EC 1.1.1.1). Catalysed by alcohol dehydrogenase, propanol-preferring: BSVBI22_A0203, BSVBI22_A1057.
(R)-S-Lactoylglutathione => (R)-Lactate. (R)-S-Lactoylglutathione + H2O <=> Glutathione + (R)-Lactate (R01736, EC 3.1.2.6). Catalysed by hydroxyacylglutathione hydrolase: BSVBI22_A1511, BSVBI22_A1932.
(R)-Lactaldehyde <=> Methylglyoxal. (R)-Lactaldehyde + NAD+ <=> Methylglyoxal + NADH + H+ (R02527, EC 1.1.1.79). Catalysed by glyoxylate/hydroxypyruvate reductase: BSVBI22_A0005.
(R)-S-Lactoylglutathione <=> Methylglyoxal. (R)-S-Lactoylglutathione <=> Glutathione + Methylglyoxal (R02530, EC 4.4.1.5). Catalysed by lactoylglutathione lyase: BSVBI22_A0056, gloA (BSVBI22_A1264).

Modules complete in this genome
Pyruvate oxidation, pyruvate => acetyl-CoA (M00307)
CAM (Crassulacean acid metabolism), light (M00169)
